BL (cumbof/muODE): oleandomycin activation/inactivation
Organism: an organism or community that the file does not name
3 reactions and 11 genes.

- H2O + ATP → Phosphate + H+ + ADP in the cytosol. ATP phosphohydrolase (protein-secreting) (EC 7.1.2.2), encoded by CP001095_1_303 or CP001095_1_2425 or CP001095_1_2539 or CP001095_1_320 or CP001095_1_655.
- H2O [cytosol] + ATP [cytosol] + Puromycin [cytosol] → Phosphate [cytosol] + H+ [cytosol] + ADP [cytosol] + Puromycin [extracellular space]. xenobiotic-transporting ATPase (EC 7.6.2.2), encoded by CP001095_1_2470 or CP001095_1_2471 or CP001095_1_2494 or CP001095_1_476 or CP001095_1_634 or CP001095_1_635.
- H2O [cytosol] + ATP [cytosol] + Clavulanate [cytosol] → Phosphate [cytosol] + H+ [cytosol] + ADP [cytosol] + Clavulanate [extracellular space]. Clavulanate-exporting ATPase (EC 7.6.2.2), encoded by CP001095_1_2470 or CP001095_1_2471 or CP001095_1_2494 or CP001095_1_476 or CP001095_1_634 or CP001095_1_635.